lactis_Resveratrol (AndrasHartmann/OptPipe): heterologous
Organism: Lactococcus lactis
6 reactions and 2 genes.

- ATP + Coenzyme_A + coumarate <-> AMP + Diphosphate + coumaryl_coa in the cytoplasm. 4-coumarate coA ligase, encoded by 4CL.
- 3 H + 3 Malonyl_CoA + coumaryl_coa <-> 4 CO2 + 4 Coenzyme_A + trans_resveratrol in the cytoplasm. stilbene synthase, encoded by STS.
- trans_resveratrol [cytoplasm] <-> trans_resveratrol [extracellular]. export trans-resveratrol, no gene assigned.
Boundary reactions, cytoplasm, leaves the system: coumarate; coumaryl_coa.
Boundary reactions, extracellular, leaves the system: trans_resveratrol.

Genes: 4CL, STS